Gut microbiome atlas model msp_0012: Pyruvate metabolism
Organism: Parabacteroides distasonis (metagenomic species pangenome msp_0012)
17 reactions.
The model file names no subsystems; reactions are grouped by the subsystem or pathway that their identifiers have in BiGG, VMH, KEGG or MetaCyc, so a group may be only a fragment of its pathway.

1. (S)-Malate:NADP+ oxidoreductase(oxaloacetate-decarboxylating) (rxn00159), EC 1.1.1.38, 1.1.1.39, 1.1.1.40, 4.1.1.3
   NAD + L-Malate <-> NADH + CO2 + Pyruvate  (cytosol)

2. ATP:pyruvate,water phosphotransferase (rxn00147), EC 2.7.9.2
   H2O + ATP + Pyruvate -> Phosphate + AMP + Phosphoenolpyruvate + H+  (cytosol)

3. ATP:pyruvate,orthophosphate phosphotransferase (rxn00151), EC 2.7.9.1
   PPi + AMP + Phosphoenolpyruvate -> ATP + Phosphate + Pyruvate + H+  (cytosol)

4. Acetyl-CoA:formate C-acetyltransferase (rxn00157), EC 2.3.1.54
   CoA + Pyruvate -> Acetyl-CoA + Formate  (cytosol)

5. Acetyl-CoA hydrolase (rxn00170), EC 3.1.2.1
   H2O + Acetyl-CoA -> CoA + Acetate + H+  (cytosol)

6. Pyruvate:ferricytochrome-b1 oxidoreductase (rxn02253), EC 1.2.2.2
   CO2 + Acetate + 2 H+ + Ferrocytochrome b1 -> H2O + Pyruvate + Ferricytochrome b1  (cytosol)

7. (S)-Malate:NADP+ oxidoreductase(oxaloacetate-decarboxylating) (rxn00161), EC 1.1.1.38, 1.1.1.39, 1.1.1.40, 4.1.1.3
   NADP + L-Malate <-> NADPH + CO2 + Pyruvate  (cytosol)

8. (R)-Lactate:NAD+ oxidoreductase (rxn00500), EC 1.1.1.28
   NADH + Pyruvate + H+ -> NAD + D-Lactate  (cytosol)

9. NTP:pyruvate O2-phosphotransferase (rxn01667), EC 2.7.1.40
   Phosphoenolpyruvate + NDP -> Pyruvate + NTP  (cytosol)

10. Acetyl adenylate:CoA ligase (AMP-forming) (rxn00176), EC 6.2.1.1
   CoA + Acetyl adenylate -> AMP + Acetyl-CoA  (cytosol)

11. Acetate:CoA ligase (AMP-forming) (rxn00226), EC 6.2.1.1
   PPi + Acetyl adenylate -> ATP + Acetate + H+  (cytosol)

12. (S)-Malate:(acceptor) oxidoreductase (rxn00935), EC 1.1.99.16
   FAD + L-Malate <-> Oxaloacetate + FADH2  (cytosol)

13. Oxaloacetate carboxy-lyase (rxn00162), EC 4.1.1.3
   Oxaloacetate + H+ -> CO2 + Pyruvate  (cytosol)

14. (S)-lactaldehyde:NAD+ oxidoreductase (rxn01053), EC 1.2.1.21, 1.2.1.22
   H2O + NAD + L-Lactaldehyde -> NADH + 2 H+ + L-Lactate  (cytosol)

15. S-(2-Hydroxyacyl)glutathione hydrolase (rxn01274), EC 3.1.2.6
   H2O + (R)-S-Lactoylglutathione -> GSH + H+ + D-Lactate  (cytosol)

16. (R)-S-Lactoylglutathione methylglyoxal-lyase (isomerizing) (rxn01834), EC 4.4.1.5
   (R)-S-Lactoylglutathione -> GSH + 2-Oxopropanal  (cytosol)

17. Pyruvaldehyde:NAD+ oxidoreductase (rxn00149), EC 1.2.1.22, 1.2.1.23
   H2O + NAD + 2-Oxopropanal -> NADH + Pyruvate + 2 H+  (cytosol)